One subsystem of BP (cumbof/muODE), a genome-scale metabolic model of an organism or community that the file does not name: 3 reactions and 1 gene.

1. ATP:D-fructose 6-phosphotransferase, EC 2.7.1.1, 2.7.1.2
   ATP + D-Fructose => H+ + ADP + D-fructose-6-phosphate  (cytosol)
   Genes: ABXX02000003_1_392
   KEGG R00760; MetaNetX MNXR106668

2. ATP:D-fructose 6-phosphotransferase, EC 2.7.1.1, 2.7.1.2
   ATP + D-Fructose => H+ + ADP + 6-O-phosphonato-beta-D-fructofuranose  (cytosol)
   Genes: ABXX02000003_1_392

3. ATP:D-fructose 6-phosphotransferase, EC 2.7.1.1, 2.7.1.2
   ATP + FRUCTOSE => H+ + ADP + 6-O-phosphonato-beta-D-fructofuranose  (cytosol)
   Genes: ABXX02000003_1_392

Subsystem: sucrose degradation VII (sucrose 3-dehydrogenase)